# Oxidative phosphorylation - Amycolatopsis sp. cg5
KEGG pathway amyo00190
Organism: Amycolatopsis sp. cg5
Derived from the reference map by orthology, which does not show that the pathway is active here.
Only part of this genome's gene assignments is listed here.
Class: Metabolism > Energy metabolism

[Reactions]
Ubiquinone + NADH + H+ => Ubiquinol + NAD+. Ubiquinone + NADH + H+ + 4 H+ <=> Ubiquinol + NAD+ + 4 H+ (R11945, EC 7.1.1.2). Catalysed by NADH-quinone oxidoreductase subunit F: nuoF (AB5J62_01625); NADH-quinone oxidoreductase subunit H: nuoH (AB5J62_01635); NADH-quinone oxidoreductase subunit I: nuoI (AB5J62_01640); NADH-quinone oxidoreductase subunit L: nuoL (AB5J62_01655); NADH-quinone oxidoreductase subunit N: nuoN (AB5J62_01665).

[Other genes on the map]
atpA (AB5J62_34585): F-type H+/Na+-transporting ATPase subunit alpha [K02111; EC 7.1.2.2, 7.2.2.1]
atpD (AB5J62_34575): F-type H+/Na+-transporting ATPase subunit beta [K02112; EC 7.1.2.2, 7.2.2.1]

[Modules complete in this genome]
NADH:quinone oxidoreductase, prokaryotes (M00144)
F-type ATPase, prokaryotes and chloroplasts (M00157)
